One subsystem of rhtoGEM (SysBioChalmers/workshops), a genome-scale metabolic model of Rhodotorula toruloides: 5 reactions and 4 genes.

1. long-chain alcohol dehydrogenase (C10)
   decanol + H2O + 2 NAD <=> decanal + 2 H+ + 2 NADH  (cytoplasm)
   Genes: RHTO_01311 or RHTO_03062 or RHTO_03098 or RHTO_03559
   Note: Included by getModelFromHomology

2. long-chain aldehyde dehydrogenase (C10), EC 1.2.1.48
   decanal + H2O + NAD => decanoate + 2 H+ + NADH  (cytoplasm)
   Genes: RHTO_01311 or RHTO_03062 or RHTO_03098 or RHTO_03559
   Note: Included by getModelFromHomology

3. long-chain alcohol dehydrogenase (C12)
   dodecanol + H2O + 2 NAD <=> dodecanal + 2 H+ + 2 NADH  (cytoplasm)
   Genes: RHTO_01311 or RHTO_03062 or RHTO_03098 or RHTO_03559
   Note: Included by getModelFromHomology

4. long-chain aldehyde dehydrogenase (C12), EC 1.2.1.48
   dodecanal + H2O + NAD => decanoate + 2 H+ + NADH  (cytoplasm)
   Genes: RHTO_01311 or RHTO_03062 or RHTO_03098 or RHTO_03559
   Note: Included by getModelFromHomology

5. long-chain alcohol dehydrogenase (C16)
   hexadecanol + H2O + 2 NAD <=> hexadecanal + 2 H+ + 2 NADH  (cytoplasm)
   Genes: RHTO_01311 or RHTO_03062 or RHTO_03098 or RHTO_03559
   Note: Included by getModelFromHomology

Genes: RHTO_01311, RHTO_03062, RHTO_03098, RHTO_03559

Subsystem: Alkane metabolism